UTI89 (PaulineGHG/aucomana): CMP-8-amino-3,8-dideoxy-D-manno-octulosonate biosynthesis
Organism: an organism or community that the file does not name
4 reactions and 5 genes.

1. D-Arabinose-5-phosphate ketol-isomerase
   aldehydo-D-arabinose 5-phosphate <=> D-ribulose 5-phosphate  (cytosol)
   Genes: (UTI89_C3633) or (UTI89_C3070)

2. RXN-16804
   aldehydo-D-arabinose 5-phosphate <=> D-arabinofuranose 5-phosphate  (cytosol)

3. 2-dehydro-3-deoxyphosphooctulonate aldolase
   D-arabinofuranose 5-phosphate + phosphoenolpyruvate + H2O => 3-deoxy-D-manno-octulosonate 8-phosphate + phosphate  (cytosol)
   Genes: (UTI89_C2053) or (UTI89_C1409)

4. 3-Deoxy-D-manno-octulosonate-8-phosphate 8-phosphohydrolase
   3-deoxy-D-manno-octulosonate 8-phosphate + H2O => 3-deoxy-α-D-manno-2-octulosonate + phosphate  (cytosol)
   Genes: UTI89_C3634